One subsystem of Path2Models BMID000000142392, a genome-scale metabolic model of Borrelia burgdorferi (strain N40): 1 reaction and 1 gene.
The model assigns no subsystems; reactions are grouped by the KEGG pathway of their KEGG reaction, so a group may be only a fragment of its pathway. Arrows are two-way because the pipeline did not curate directions.

reaction | equation | compartment | EC | gene rule | PMID
Acetyl-CoA:acetyl-CoA C-acetyltransferase | CoA + acetoacetyl-CoA(4-) ⇌ 2 acetyl-CoA(4-) | intracellular | 2.3.1.16, 2.3.1.9 | BbuN40_0109 | -

Subsystem: Benzoate degradation